Energy Metabolism in Brevibacillus agri 5 2
Subsystem of EMBL GEMs Brevibacillus agri 5 2, a genome-scale metabolic model of Brevibacillus agri 5 2. It holds 3 reactions and 3 genes.
The model file names no subsystems; reactions are grouped by the subsystem or pathway that their identifiers have in BiGG, VMH, KEGG or MetaCyc, so a group may be only a fragment of its pathway.

reaction | equation | compartment | EC | gene rule | PMID
Menaquinone:FAD oxidoreductase | FADH2 + Menaquinone 8 -> FAD + Menaquinol 8 | cytosol | - | WP_007780601.1 and WP_025843664.1 and WP_025848205.1 | -
Flavodoxin : nadp reductase | 2 Flavodoxin reduced + H+ + NADH + 2 NADP+ <-> 2 Flavodoxin semi oxidized + NAD+ + 2 NADPH | cytosol | - | - | -
NAD:FAD oxidoreductase | FADH2 + 2 NAD+ + Ferredoxin (reduced form 4:2) <-> FAD + 2 NADH + Ferredoxin (oxidized form 4:2) | cytosol | - | WP_007780601.1 and WP_025848205.1 | -